# Cardiolipin Biosynthesis CL(18:0/18:4(6Z,9Z,12Z,15Z)/22:5(7Z,10Z,13Z,16Z,19Z)/18:0) (SMP0290333)

Organism: Mus musculus
Category: Metabolite Pathway / Metabolic

## Summary
Cardiolipin (CL) is an important component of the inner mitochondrial membrane where it constitutes about 20% of the total lipid composition. It is essential for the optimal function of numerous enzymes that are involved in mitochondrial energy metabolism (Wikipedia). Cardiolipin biosynthesis occurs mainly in the mitochondria, but there also exists an alternative synthesis route for CDP-diacylglycerol that takes place in the endoplasmic reticulum. This second route may supplement this pathway. All membrane-localized enzymes are coloured dark green in the image. First, dihydroxyacetone phosphate (or glycerone phosphate) from glycolysis is used by the cytosolic enzyme glycerol-3-phosphate dehydrogenase [NAD(+)] to synthesize sn-glycerol 3-phosphate. Second, the mitochondrial outer membrane enzyme glycerol-3-phosphate acyltransferase esterifies an acyl-group to the sn-1 position of sn-glycerol 3-phosphate to form 1-acyl-sn-glycerol 3-phosphate (lysophosphatidic acid or LPA). Third, the enzyme 1-acyl-sn-glycerol-3-phosphate acyltransferase converts LPA into phosphatidic acid (PA or 1,2-diacyl-sn-glycerol 3-phosphate) by esterifying an acyl-group to the sn-2 position of the glycerol backbone. PA is then transferred to the inner mitochondrial membrane to continue cardiolipin synthesis. Fourth, magnesium-dependent phosphatidate cytidylyltransferase catalyzes the conversion of PA into CDP-diacylglycerol. Fifth, CDP-diacylglycerol--glycerol-3-phosphate 3-phosphatidyltransferase synthesizes phosphatidylglycerophosphate (PGP). Sixth, phosphatidylglycerophosphatase and protein-tyrosine phosphatase dephosphorylates PGP to form phosphatidylglycerol (PG). Last, cardiolipin synthase catalyzes the synthesis of cardiolipin by transferring a phosphatidyl group from a second CDP-diacylglycerol to PG. It requires a divalent metal cation cofactor.

## References
PMID 3027100, PMID 3755721, PMID 3015943, PMID 1721057, PMID 16682971, PMID 16141072